One subsystem of AGORA2 Staphylococcus aureus subsp aureus CIG2018, a genome-scale metabolic model of Staphylococcus aureus subsp aureus CIG2018, version 2.01: 191 reactions and 149 genes (part 2 of 2).

89. Glycyl-L-proline transport via ABC system
   ATP [cytosol] + Glycylproline [extracellular space] + Water [cytosol] → ADP [cytosol] + Glycylproline [cytosol] + proton [cytosol] + hydrogenphosphate [cytosol]
   Genes: (DH52_RS10275 or DH52_RS10255) or (DH52_RS10245 or DH52_RS10285) or (DH52_RS10250 or DH52_RS10270) or DH52_RS05190 or (DH52_RS07620 or DH52_RS10265 or DH52_RS10260)

90. Glycyl-L-tyrosine transport via ABC system
   ATP [cytosol] + Glycyl-L-tyrosine [extracellular space] + Water [cytosol] → ADP [cytosol] + Glycyl-L-tyrosine [cytosol] + proton [cytosol] + hydrogenphosphate [cytosol]
   Genes: (DH52_RS10255 or DH52_RS10275) or (DH52_RS10285 or DH52_RS10245) or (DH52_RS10270 or DH52_RS10250) or DH52_RS05190 or (DH52_RS07620 or DH52_RS10260 or DH52_RS10265)

91. Glycine Reversible Transport via Proton Symport
   Glycine [extracellular space] + proton [extracellular space] ⇌ Glycine [cytosol] + proton [cytosol]
   Genes: 931450.3.2043_7.peg or 931450.3.274_7.peg

92. H2O Transport via Diffusion
   Water [extracellular space] ⇌ Water [cytosol]

93. h2s transport (diffusion)
   Hydrogen sulfide [extracellular space] ⇌ Hydrogen sulfide [cytosol]

94. Heme transport via ABC system, EC 3.6.3.41
   ATP [cytosol] + Water [cytosol] + Protoheme [extracellular space] → ADP [cytosol] + proton [cytosol] + Protoheme [cytosol] + hydrogenphosphate [cytosol]
   Genes: (DH52_RS03595 or DH52_RS10520 or DH52_RS07005) and DH52_RS03590 and DH52_RS03585

95. Mercury (Hg+2) ABC transporter
   ATP [cytosol] + Water [cytosol] + Hg2+ [cytosol] → ADP [cytosol] + proton [cytosol] + Hg2+ [extracellular space] + hydrogenphosphate [cytosol]
   Genes: DH52_RS05685

96. Transport of L-Histidine by Y+ Transporter
   L-histidine [cytosol] ⇌ L-histidine [extracellular space]
   Genes: 931450.3.150_16.peg

97. Hydroxymethylpyrimidine transport via ABC
   4-Amino-5-hydroxymethyl-2-methylpyrimidine [extracellular space] + ATP [cytosol] + Water [cytosol] → 4-Amino-5-hydroxymethyl-2-methylpyrimidine [cytosol] + ADP [cytosol] + proton [cytosol] + hydrogenphosphate [cytosol]
   Genes: 931450.3.1345_29.peg

98. L-isoleucine reversible transport via proton symport
   proton [extracellular space] + L-isoleucine [extracellular space] ⇌ proton [cytosol] + L-isoleucine [cytosol]
   Genes: DH52_RS07380 or DH52_RS12920 or DH52_RS15060

99. Transport of L-Isoleucine  via Sodium Symport
   L-isoleucine [extracellular space] + Sodium [extracellular space] → L-isoleucine [cytosol] + Sodium [cytosol]
   Genes: 931450.3.2172_27.peg or 931450.3.722_27.peg

100. Inosine Transport in via Proton Symport, Reversible
   proton [extracellular space] + Inosine [extracellular space] ⇌ proton [cytosol] + Inosine [cytosol]
   Genes: DH52_RS08130

101. Lactose transport via PEP:Pyr PTS, EC 2.8.3.1
   Lactose [extracellular space] + Phosphoenolpyruvate [cytosol] → Lactose 6-phosphate [cytosol] + Pyruvate [cytosol]
   Genes: DH52_RS03685 or DH52_RS03690 or DH52_RS03685

102. L-leucine reversible transport via proton symport
   proton [extracellular space] + L-leucine [extracellular space] ⇌ proton [cytosol] + L-leucine [cytosol]
   Genes: DH52_RS07380 or DH52_RS12920 or DH52_RS15060

103. Transport of L-Leucine via Sodium Symport
   L-leucine [extracellular space] + Sodium [extracellular space] → L-leucine [cytosol] + Sodium [cytosol]
   Genes: 931450.3.2172_27.peg or 931450.3.722_27.peg

104. L-lysine transport out via proton antiport (cytoplasm to extracellular)
   proton [extracellular space] + L-lysine [cytosol] → proton [cytosol] + L-lysine [extracellular space]
   Genes: DH52_RS09645

105. L-Lactate Reversible Transport via Proton Symport
   proton [extracellular space] + L-lactate [extracellular space] ⇌ proton [cytosol] + L-lactate [cytosol]
   Genes: DH52_RS06980 or DH52_RS04625

106. na1[c]/malate symporter
   L-malate [extracellular space] + Sodium [extracellular space] ⇌ L-malate [cytosol] + Sodium [cytosol]
   Genes: DH52_RS06425

107. L-malate reversible transport via proton symport
   proton [extracellular space] + L-malate [extracellular space] ⇌ proton [cytosol] + L-malate [cytosol]
   Genes: DH52_RS06425

108. maltohexaose transport via ABC system
   ATP [cytosol] + Water [cytosol] + Maltohexaose [extracellular space] → ADP [cytosol] + proton [cytosol] + Maltohexaose [cytosol] + hydrogenphosphate [cytosol]
   Genes: DH52_RS07500 or DH52_RS07505 or DH52_RS07490 or DH52_RS07495

109. Maltotriose transport via ABC system, EC 3.6.3
   ATP [cytosol] + Water [cytosol] + maltotriose [extracellular space] → ADP [cytosol] + proton [cytosol] + maltotriose [cytosol] + hydrogenphosphate [cytosol]
   Genes: DH52_RS07500 and DH52_RS07495 and DH52_RS07490 and DH52_RS07505

110. maltose transport via ABC system, EC 3.6.3.19
   ATP [cytosol] + Water [cytosol] + Maltose [extracellular space] → ADP [cytosol] + proton [cytosol] + Maltose [cytosol] + hydrogenphosphate [cytosol]
   Genes: DH52_RS07490 or DH52_RS07490 or (DH52_RS07505 and DH52_RS07500 and DH52_RS07495)

111. maltose transport via PEP:Pyr PTS
   Maltose [extracellular space] + Phosphoenolpyruvate [cytosol] → Maltose 6-phosphate [cytosol] + Pyruvate [cytosol]
   Genes: unknown gene and DH52_RS10760 and DH52_RS07655 and DH52_RS07655

112. Mannose-6-phosphate transport via phosphate antiport
   D-Mannose 6-phosphate [extracellular space] + 2 hydrogenphosphate [cytosol] → D-Mannose 6-phosphate [cytosol] + 2 hydrogenphosphate [extracellular space]
   Genes: DH52_RS07530

113. mannose transport via ABC transporter
   ATP [cytosol] + Water [cytosol] + D-Mannose [extracellular space] → ADP [cytosol] + proton [cytosol] + D-Mannose [cytosol] + hydrogenphosphate [cytosol]

114. D-mannose transport via PEP:Pyr PTS
   D-Mannose [extracellular space] + Phosphoenolpyruvate [cytosol] → D-Mannose 6-phosphate [cytosol] + Pyruvate [cytosol]
   Genes: DH52_RS06160 and DH52_RS06160 and DH52_RS10760 and unknown gene and DH52_RS06160

115. L-methionyl-L-alanine transport via ABC system
   ATP [cytosol] + Water [cytosol] + L-methionyl-L-alanine [extracellular space] → ADP [cytosol] + proton [cytosol] + L-methionyl-L-alanine [cytosol] + hydrogenphosphate [cytosol]
   Genes: (DH52_RS10275 or DH52_RS10255) or (DH52_RS10245 or DH52_RS10285) or (DH52_RS10270 or DH52_RS10250) or DH52_RS05190 or (DH52_RS10265 or DH52_RS10260 or DH52_RS07620)

116. D-methionine transport via ABC system
   ATP [cytosol] + Water [cytosol] + D-Methionine [extracellular space] → ADP [cytosol] + proton [cytosol] + D-Methionine [cytosol] + hydrogenphosphate [cytosol]
   Genes: (DH52_RS15975 or DH52_RS09720) and (DH52_RS15970 or DH52_RS09715) and unknown gene

117. L-methionine S-oxide transport via ABC system
   ATP [cytosol] + Water [cytosol] + L-Methionine Sulfoxide [extracellular space] → ADP [cytosol] + proton [cytosol] + L-Methionine Sulfoxide [cytosol] + hydrogenphosphate [cytosol]
   Genes: (DH52_RS15970 or DH52_RS09715) and unknown gene and (DH52_RS09720 or DH52_RS15975)

118. L-methionine R-oxide transport via ABC system
   ATP [cytosol] + Water [cytosol] + L-methionine-R-sulfoxide [extracellular space] → ADP [cytosol] + proton [cytosol] + L-methionine-R-sulfoxide [cytosol] + hydrogenphosphate [cytosol]
   Genes: unknown gene and (DH52_RS15970 or DH52_RS09715) and (DH52_RS09720 or DH52_RS15975)

119. L-methionine transport via ABC system
   ATP [cytosol] + Water [cytosol] + L-methionine [extracellular space] → ADP [cytosol] + proton [cytosol] + L-methionine [cytosol] + hydrogenphosphate [cytosol]
   Genes: 931450.3.1149_23.peg or 931450.3.1151_25.peg or 931450.3.2345_23.peg or 931450.3.2347_25.peg or 931450.3.517_28.peg or 931450.3.518_27.peg or 931450.3.519_26.peg

120. L-methionine reversible transport via proton symport
   proton [extracellular space] + L-methionine [extracellular space] ⇌ proton [cytosol] + L-methionine [cytosol]
   Genes: 931450.3.160.peg

121. Menaquinone Secretion/ Uptake (Menaquinone 8)
   Menaquinone 8 [cytosol] ⇌ Menaquinone 8 [extracellular space]

122. mannitol transport via PEP:Pyr PTS
   D-Mannitol [extracellular space] + Phosphoenolpyruvate [cytosol] → D-Mannitol 1-phosphate [cytosol] + Pyruvate [cytosol]
   Genes: unknown gene and DH52_RS10760 and DH52_RS17670 and DH52_RS17680 and DH52_RS17670

123. manganese transport via ABC system, EC 3.6.3.35
   ATP [cytosol] + Water [cytosol] + Mn2+ [extracellular space] → ADP [cytosol] + proton [cytosol] + Mn2+ [cytosol] + hydrogenphosphate [cytosol]
   Genes: DH52_RS08745 and DH52_RS08740 and unknown gene and DH52_RS08750

124. manganese transport in via proton symport
   proton [extracellular space] + Mn2+ [extracellular space] → proton [cytosol] + Mn2+ [cytosol]
   Genes: DH52_RS10875

125. Menaquinone 7 secretion
   Menaquinone 7 [cytosol] → Menaquinone 7 [extracellular space]

126. Nicotinic acid transport by proton symport reversible
   proton [cytosol] + Nicotinate [cytosol] ⇌ proton [extracellular space] + Nicotinate [extracellular space]

127. sodium transport out via proton antiport
   proton [extracellular space] + Sodium [cytosol] → proton [cytosol] + Sodium [extracellular space]
   Genes: (DH52_RS08735 or DH52_RS10355 or DH52_RS05025) or ((DH52_RS05025 or DH52_RS10355 or DH52_RS08735) and DH52_RS04275)

128. Nicotinamide transport by proton symport reversible
   proton [cytosol] + Nicotinamide [cytosol] ⇌ proton [extracellular space] + Nicotinamide [extracellular space]

129. Transport of Ammonium ion, EC 3.2.1.18
   Ammonium [extracellular space] ⇌ Ammonium [cytosol]

130. nickel transport via ABC system, EC 3.6.3.24
   ATP [cytosol] + Water [cytosol] + nickel [extracellular space] → ADP [cytosol] + proton [cytosol] + nickel [cytosol] + hydrogenphosphate [cytosol]
   Genes: DH52_RS06440

131. nitrate transport in via proton symport
   proton [extracellular space] + Nitrate [extracellular space] → proton [cytosol] + Nitrate [cytosol]
   Genes: DH52_RS04735

132. nitrate transport in via nitrite antiport
   Nitrite [cytosol] + Nitrate [extracellular space] → Nitrite [extracellular space] + Nitrate [cytosol]
   Genes: 931450.3.223_9.peg

133. O2 transport in via diffusion
   O2 [extracellular space] → O2 [cytosol]

134. Lead (Pb+2) ABC transporter
   ATP [cytosol] + Water [cytosol] + Lead [cytosol] → ADP [cytosol] + proton [cytosol] + Lead [extracellular space] + hydrogenphosphate [cytosol]
   Genes: DH52_RS05685

135. pimelate transport via diffusion, reversible
   Pimelate [extracellular space] ⇌ Pimelate [cytosol]

136. phosphate transport via ABC system, EC 3.6.3.27
   ATP [cytosol] + Water [cytosol] + hydrogenphosphate [extracellular space] → ADP [cytosol] + proton [cytosol] + 2 hydrogenphosphate [cytosol]
   Genes: DH52_RS12795 and DH52_RS12790 and DH52_RS12800 and DH52_RS12805

137. PIt6b irreversible
   proton [extracellular space] + hydrogenphosphate [extracellular space] → proton [cytosol] + hydrogenphosphate [cytosol]
   Genes: DH52_RS08910

138. PIt7ir
   3 Sodium [extracellular space] + hydrogenphosphate [extracellular space] → 3 Sodium [cytosol] + hydrogenphosphate [cytosol]
   Genes: DH52_RS06955

139. Pantothenate sodium symporter
   Sodium [extracellular space] + (R)-Pantothenate [extracellular space] → Sodium [cytosol] + (R)-Pantothenate [cytosol]
   Genes: 931450.3.2406_1.peg

140. Diphosphate export via proton symport
   proton [cytosol] + Diphosphate [cytosol] → proton [extracellular space] + Diphosphate [extracellular space]
   Genes: DH52_RS08910

141. Transport of Proline via Pat4
   L-proline [extracellular space] ⇌ L-proline [cytosol]
   Genes: DH52_RS08395

142. L proline transport in via proton symport
   proton [extracellular space] + L-proline [extracellular space] → proton [cytosol] + L-proline [cytosol]
   Genes: DH52_RS08395

143. Na+/Proline-L Symporter
   Sodium [extracellular space] + L-proline [extracellular space] → Sodium [cytosol] + L-proline [cytosol]
   Genes: DH52_RS16340

144. Putrescine-ABC transport, EC 3.6.3.31
   ATP [cytosol] + Water [cytosol] + Putrescine [extracellular space] → ADP [cytosol] + proton [cytosol] + hydrogenphosphate [cytosol] + Putrescine [cytosol]
   Genes: unknown gene and DH52_RS10850 and DH52_RS10860 and DH52_RS10845 and unknown gene and DH52_RS10855 and unknown gene

145. riboflavin transport in via proton symport reversible
   proton [extracellular space] + Riboflavin [extracellular space] ⇌ proton [cytosol] + Riboflavin [cytosol]
   Genes: DH52_RS13340

146. salicin transport via PEP:Pyr PTS
   Phosphoenolpyruvate [cytosol] + Salicin [extracellular space] → Pyruvate [cytosol] + Salicin 6-phosphate [cytosol]
   Genes: unknown genes and DH52_RS10760 and unknown gene

147. D sorbitol transport via PEPPyr PTS
   Phosphoenolpyruvate [cytosol] + D-glucitol [extracellular space] → Pyruvate [cytosol] + D-Sorbitol 6-phosphate [cytosol]
   Genes: unknown genes and DH52_RS10760 and unknown genes

148. L-serine reversible transport via proton symport
   proton [extracellular space] + L-serine [extracellular space] ⇌ proton [cytosol] + L-serine [cytosol]
   Genes: DH52_RS14365 or DH52_RS05020

149. Siroheme transport via ABC system
   ATP [cytosol] + Water [cytosol] + Siroheme [extracellular space] → ADP [cytosol] + proton [cytosol] + hydrogenphosphate [cytosol] + Siroheme [cytosol]

150. sulfate transport in via proton symport
   proton [extracellular space] + sulfate [extracellular space] ⇌ proton [cytosol] + sulfate [cytosol]

151. spermidine transport via ABC system, EC 3.6.3.31
   ATP [cytosol] + Water [cytosol] + Spermidine [extracellular space] → ADP [cytosol] + proton [cytosol] + hydrogenphosphate [cytosol] + Spermidine [cytosol]
   Genes: unknown genes and DH52_RS10855 and unknown gene and DH52_RS10850 and DH52_RS10860 and DH52_RS10845

152. succinate transport via proton symport
   proton [extracellular space] + Succinate [extracellular space] ⇌ proton [cytosol] + Succinate [cytosol]

153. sucrose transport via PEP:Pyr PTS, EC 2.7.1.69
   Phosphoenolpyruvate [cytosol] + Sucrose [extracellular space] → Pyruvate [cytosol] + Sucrose 6-phosphate [cytosol]
   Genes: DH52_RS10760 and unknown gene and DH52_RS04690 and DH52_RS04690

154. Thymidine Transport in via Proton Symport Reversible
   proton [extracellular space] + Thymidine [extracellular space] ⇌ proton [cytosol] + Thymidine [cytosol]
   Genes: DH52_RS08130

155. Thymidine Transport in via Sodium Symport
   Sodium [extracellular space] + Thymidine [extracellular space] → Sodium [cytosol] + Thymidine [cytosol]
   Genes: DH52_RS15100

156. thiamine transport via ABC system
   ATP [cytosol] + Water [cytosol] + Thiamin [extracellular space] → ADP [cytosol] + proton [cytosol] + hydrogenphosphate [cytosol] + Thiamin [cytosol]

157. Thiamine Transprot (Passive - Red Blood Cell)
   Thiamin [extracellular space] ⇌ Thiamin [cytosol]

158. Trimethylamine N-oxide transport via proton symport, reversible
   proton [extracellular space] + Trimethylamine N-oxide [extracellular space] ⇌ proton [cytosol] + Trimethylamine N-oxide [cytosol]

159. Trimethylamine transport via proton symport, reversible
   proton [extracellular space] + trimethylamine [extracellular space] ⇌ proton [cytosol] + trimethylamine [cytosol]

160. trehalose transport via PEP:Pyr PTS, EC 2.7.1.69
   Phosphoenolpyruvate [cytosol] + Trehalose [extracellular space] → Pyruvate [cytosol] + alpha,alpha-Trehalose 6-phosphate [cytosol]
   Genes: unknown gene and DH52_RS10760 and DH52_RS16030 and DH52_RS16030

161. uracil transport in via proton symport
   proton [extracellular space] + uracil [extracellular space] → proton [cytosol] + uracil [cytosol]
   Genes: DH52_RS11665

162. Urea Transport via Facilitate Diffusion
   Urea [extracellular space] ⇌ Urea [cytosol]
   Genes: DH52_RS04200

163. Uridine Transport in via Proton Symport Reversible
   proton [extracellular space] + Uridine [extracellular space] ⇌ proton [cytosol] + Uridine [cytosol]
   Genes: DH52_RS08130

164. Uridine Transport in via Sodium Symport
   Sodium [extracellular space] + Uridine [extracellular space] → Sodium [cytosol] + Uridine [cytosol]
   Genes: DH52_RS15100

165. L-valine reversible transport via proton symport
   proton [extracellular space] + L-valine [extracellular space] ⇌ proton [cytosol] + L-valine [cytosol]
   Genes: DH52_RS15060 or DH52_RS12920 or DH52_RS07380

166. L-Valine Transport in via Sodium Symport
   Sodium [extracellular space] + L-valine [extracellular space] → Sodium [cytosol] + L-valine [cytosol]
   Genes: 931450.3.2172_27.peg or 931450.3.722_27.peg

167. xanthine transport in via proton symport
   proton [extracellular space] + Xanthine [extracellular space] → proton [cytosol] + Xanthine [cytosol]
   Genes: 931450.3.2271.peg

168. zinc transport via ABC system, EC 3.6.3.5
   ATP [cytosol] + Water [cytosol] + Zinc [extracellular space] → ADP [cytosol] + proton [cytosol] + hydrogenphosphate [cytosol] + Zinc [cytosol]
   Genes: DH52_RS13690 and DH52_RS13685 and unknown gene

169. Major Facilitator (Mfs) Tcdb:2.A.18.6.3
   L-glutamate [extracellular space] + Sodium [extracellular space] → L-glutamate [cytosol] + Sodium [cytosol]
   Genes: DH52_RS04505

170. Free Diffusion
   formaldehyde [extracellular space] ⇌ formaldehyde [cytosol]

171. Major Facilitator(MFS) TCDB:2.A.1.14.6
   Chloride [extracellular space] ⇌ Chloride [cytosol]

172. 7-Aminoclonazepam transport, reversible, hypothetical reaction
   7-Aminoclonazepam [extracellular space] ⇌ 7-Aminoclonazepam [cytosol]

173. 7-Amino Nitrozepam transport, reversible, hypothetical reaction
   7-Amino Nitrozepam [extracellular space] ⇌ 7-Amino Nitrozepam [cytosol]

174. Chloramphenicol transport, reversible, hypothetical reaction
   Chloramphenicol [extracellular space] ⇌ Chloramphenicol [cytosol]

175. Clonazepam transport, reversible, hypothetical reaction
   Clonazepam [extracellular space] ⇌ Clonazepam [cytosol]

176. Nitrosochloramphenicol transport, reversible, hypothetical reaction
   Nitrosochloramphenicol [extracellular space] ⇌ Nitrosochloramphenicol [cytosol]

177. Nitrazepam transport, reversible, hypothetical reaction
   Nitrazepam, Benzalin, Neozepam [extracellular space] ⇌ Nitrazepam, Benzalin, Neozepam [cytosol]

178. Adenosylcobalamin transport via ABC system
   Adenosylcobalamin [extracellular space] + ATP [cytosol] + Water [cytosol] → Adenosylcobalamin [cytosol] + ADP [cytosol] + proton [cytosol] + hydrogenphosphate [cytosol]
   Genes: 931450.3.12_55.peg or 931450.3.946_55.peg

179. Release of B12 by SIMPle Diffusion
   Adenosylcobalamin [cytosol] → Adenosylcobalamin [extracellular space]

180. Cob(1)alamin transport via ABC system, EC 3.6.3.33
   ATP [cytosol] + Cob(I)alamin [extracellular space] + Water [cytosol] → ADP [cytosol] + Cob(I)alamin [cytosol] + proton [cytosol] + hydrogenphosphate [cytosol]

181. Cobalamin secretion
   Cob(I)alamin [cytosol] → Cob(I)alamin [extracellular space]

182. Copper transport via ABC system, EC 3.6.3.4
   ATP [cytosol] + Cu2+ [extracellular space] + Water [cytosol] → ADP [cytosol] + Cu2+ [cytosol] + proton [cytosol] + hydrogenphosphate [cytosol]
   Genes: DH52_RS05685

183. Copper export via ATPase, EC 3.6.3, 3.6.3.4
   ATP [cytosol] + Cu2+ [cytosol] + Water [cytosol] → ADP [cytosol] + Cu2+ [extracellular space] + proton [cytosol] + hydrogenphosphate [cytosol]
   Genes: DH52_RS05685

184. H+/K+ Gastric/Non-Gastric P-ATPase And ABC ATPase, EC 3.6.3.10, 3.6.3.12
   ATP [cytosol] + Water [cytosol] + potassium [extracellular space] → ADP [cytosol] + proton [extracellular space] + potassium [cytosol] + hydrogenphosphate [cytosol]
   Genes: DH52_RS17255 or DH52_RS17260 or DH52_RS17250

185. potassium transport via uniport reversible (facilitated diffusion)
   potassium [extracellular space] ⇌ potassium [cytosol]

186. potassium proton antiporter irreversible
   proton [extracellular space] + potassium [cytosol] → proton [cytosol] + potassium [extracellular space]
   Genes: DH52_RS10780

187. ammonium transport out via K+ antiport
   potassium [cytosol] + Ammonium [extracellular space] → potassium [extracellular space] + Ammonium [cytosol]
   Genes: DH52_RS17045

188. magnesium transport via ABC system, EC 3.6.3.2
   ATP [cytosol] + Water [cytosol] + magnesium [extracellular space] → ADP [cytosol] + proton [cytosol] + magnesium [cytosol] + hydrogenphosphate [cytosol]

189. magnesium transport in/out via permease (no H+)
   magnesium [cytosol] ⇌ magnesium [extracellular space]
   Genes: DH52_RS04515 or DH52_RS04685

190. D-ribose transport out via ABC system
   ATP [cytosol] + Water [cytosol] + D-ribose [cytosol] → ADP [cytosol] + proton [cytosol] + hydrogenphosphate [cytosol] + D-ribose [extracellular space]
   Genes: unknown genes and DH52_RS07800 and unknown gene

191. D-ribose transport via ABC system, EC 3.6.3.17
   ATP [cytosol] + Water [cytosol] + D-ribose [extracellular space] → ADP [cytosol] + proton [cytosol] + hydrogenphosphate [cytosol] + D-ribose [cytosol]
   Genes: (DH52_RS07800 and unknown genes or DH52_RS07805

Subsystem: Transport, extracellular